Cardiolipin Biosynthesis CL(18:2(9Z,12Z)/18:1(9Z)/20:2(11Z,14Z)/22:5(4Z,7Z,10Z,13Z,16Z)) (PW300900)

Organism: Mus musculus
Category: Metabolic
Propagated by homology from PW219187

Summary
Cardiolipin (CL) is an important component of the inner mitochondrial membrane where it constitutes about 20% of the total lipid composition. It is essential for the optimal function of numerous enzymes that are involved in mitochondrial energy metabolism (Wikipedia). Cardiolipin biosynthesis occurs mainly in the mitochondria, but there also exists an alternative synthesis route for CDP-diacylglycerol that takes place in the endoplasmic reticulum. This second route may supplement this pathway. All membrane-localized enzymes are coloured dark green in the image. First, dihydroxyacetone phosphate (or glycerone phosphate) from glycolysis is used by the cytosolic enzyme glycerol-3-phosphate dehydrogenase [NAD(+)] to synthesize sn-glycerol 3-phosphate. Second, the mitochondrial outer membrane enzyme glycerol-3-phosphate acyltransferase esterifies an acyl-group to the sn-1 position of sn-glycerol 3-phosphate to form 1-acyl-sn-glycerol 3-phosphate (lysophosphatidic acid or LPA). Third, the enzyme 1-acyl-sn-glycerol-3-phosphate acyltransferase converts LPA into phosphatidic acid (PA or 1,2-diacyl-sn-glycerol 3-phosphate) by esterifying an acyl-group to the sn-2 position of the glycerol backbone. PA is then transferred to the inner mitochondrial membrane to continue cardiolipin synthesis. Fourth, magnesium-dependent phosphatidate cytidylyltransferase catalyzes the conversion of PA into CDP-diacylglycerol. Fifth, CDP-diacylglycerol--glycerol-3-phosphate 3-phosphatidyltransferase synthesizes phosphatidylglycerophosphate (PGP). Sixth, phosphatidylglycerophosphatase and protein-tyrosine phosphatase dephosphorylates PGP to form phosphatidylglycerol (PG). Last, cardiolipin synthase catalyzes the synthesis of cardiolipin by transferring a phosphatidyl group from a second CDP-diacylglycerol to PG. It requires a divalent metal cation cofactor.

Reactions among these elements
1. Dihydroxyacetone phosphate + NADH => Glycerol 3-phosphate + NAD; catalyst: Glycerol-3-phosphate dehydrogenase [NAD(+)], cytoplasmic (Gpd1)
2. Linoleoyl-CoA + Glycerol 3-phosphate => Coenzyme A + LysoPA(18:2(9Z,12Z)/0:0); catalyst: Glycerol-3-phosphate acyltransferase (Gpam), glycerol-3-phosphate acyltransferase
3. LysoPA(18:2(9Z,12Z)/0:0) + Oleoyl-CoA => PA(18:2(9Z,12Z)/18:1(9Z)) + Coenzyme A; catalyst: 1-Acyl-sn-glycerol-3-phosphate acyltransferase epsilon (Agpat5)
4. Cytidine triphosphate + PA(18:2(9Z,12Z)/18:1(9Z)) => Pyrophosphate + CDP-DG(18:2(9Z,12Z)/18:1(9Z)); catalyst: Phosphatidate cytidylyltransferase 2 (Cds2)
5. CDP-DG(18:2(9Z,12Z)/18:1(9Z)) + Glycerol 3-phosphate => PGP(18:2(9Z,12Z)/18:1(9Z)) + Cytidine monophosphate; catalyst: CDP-diacylglycerol--glycerol-3-phosphate 3-phosphatidyltransferase, mitochondrial (Pgs1)

Proteins
Glycerol-3-phosphate dehydrogenase [NAD(+)], cytoplasmic (Gpd1, P13707); Glycerol-3-phosphate dehydrogenase [NAD(+)], cytoplasmic (Gpd1, Q5DTS5); 1-Acyl-sn-glycerol-3-phosphate acyltransferase epsilon (Agpat5, Q9D1E8); 1-acyl-sn-glycerol-3-phosphate acyltransferase epsilon (Agpat5, Q8CGN6); Phosphatidate cytidylyltransferase 2 (Cds2, Q99L43); Phosphatidate cytidylyltransferase 2 (Cds2, Q6NSU1); CDP-diacylglycerol--glycerol-3-phosphate 3-phosphatidyltransferase, mitochondrial (Pgs1, Q8BHF7); CDP-diacylglycerol--glycerol-3-phosphate 3-phosphatidyltransferase, mitochondrial (Pgs1, Q8R4R7); Phosphatidylglycerophosphatase and protein-tyrosine phosphatase 1 (Ptpmt1, Q66GT5); Phosphatidylglycerophosphatase and protein-tyrosine phosphatase 1 (Ptpmt1, Q9D622); Glycerol-3-phosphate acyltransferase; Cardiolipin synthase

Genes in the diagram
Gpam, Crls1

Metabolites
CDP-DG(18:2(9Z,12Z)/18:1(9Z)); Coenzyme A; Cytidine monophosphate; Cytidine triphosphate; Dihydroxyacetone phosphate; Glycerol 3-phosphate; Hydrogen Ion; Linoleoyl-CoA; LysoPA(18:2(9Z,12Z)/0:0); NAD; NADH; Oleoyl-CoA; PA(18:2(9Z,12Z)/18:1(9Z)); PG(16:0/16:0); PGP(18:2(9Z,12Z)/18:1(9Z)); Phosphate; Pyrophosphate; Water